Drug metabolism - other enzymes in Kingella kingae
Subsystem of 504.11 (emmamglass/PATHGENN), a genome-scale metabolic model of Kingella kingae. It holds 8 reactions and 6 genes.
The model file names no subsystems; reactions are grouped by the subsystem or pathway that their identifiers have in BiGG, VMH, KEGG or MetaCyc, so a group may be only a fragment of its pathway.
Gene identifiers with a prefix, such as kki:KKKWG1_1266, appear to be sequence matches in KEGG and can belong to other species.

reaction | equation | compartment | EC | gene rule | PMID
rxn11750_c: 5'-deoxy-5-fluorouridine:phosphate deoxy-alpha-D-ribosyltransferase | 5-FU + 5-Deoxyribose-1-phosphate -> Doxifluridine + Phosphate | cytosol | 2.4.2.4 | kki:KKKWG1_1266 | -
rxn11749_c: 5'-deoxy-5-fluorocytidine aminohydrolase | 5'-Deoxy-5-fluorocytidine + H2O + H+ <-> Doxifluridine + NH3 | cytosol | 3.5.4.5 | kki:KKKWG1_1392 | -
rxn11758_c: 5-fluorodeoxyuridine:phosphate deoxy-alpha-D-ribosyltransferase | deoxyribose-1-phosphate + 5-FU -> Floxuridine + Phosphate | cytosol | 2.4.2.4 | kki:KKKWG1_1266 | -
rxn11766_c: 6-Methylthiopurine 5'-Monophosphate Ribonucleotide:Diphosphate Phospho-D-Ribosyltransferase | 6-Methylmercaptopurine + PRPP <-> 6-Methylthioinosine-5'-monophosphate + PPi + H+ | cytosol | 2.4.2.8 | gfe:Gferi_04250 | -
rxn11765_c: 6-Thioinosine 5'-Monophosphate:Diphosphate Phospho-D-Ribosyltransferase | Mercaptopurine + PRPP <-> 6-Thioinosine 5'-monophosphate + PPi + H+ | cytosol | 2.4.2.8 | gfe:Gferi_04250 | -
rxn11768_c: 6-thioinosine 5'-monophosphate:NAD+ oxidoreductase | 6-Thioinosine 5'-monophosphate + H2O + NAD <-> 6-Thioxanthine 5'-monophosphate + NADH + H+ | cytosol | 1.1.1.205 | tgg:A3K92_06745 or kki:KKKWG1_0308 | -
rxn11772_c: 6-Thioxanthine 5'-Monophosphate:L-Glutamine Amido-Ligase (Amp-Forming) | 6-Thioxanthine 5'-monophosphate + H2O + ATP + L-Glutamine <-> 6-Thioguanosine monophosphate + PPi + AMP + L-Glutamate + 3 H+ | cytosol | 6.3.5.2 | kki:KKKWG1_2135 | -
rxn11773_c: 6-Thioguanosine Monophosphate:Diphosphate Phospho-D-Ribosyltransferase | Thioguanine + PRPP <-> PPi + H+ + 6-Thioguanosine monophosphate | cytosol | 2.4.2.8 | gfe:Gferi_04250 | -

Genes: kki:KKKWG1_1266, kki:KKKWG1_2135, tgg:A3K92_06745, kki:KKKWG1_0308, kki:KKKWG1_1392, gfe:Gferi_04250